AGORA2 Clostridium perfringens D str JGS1721: Lysine metabolism
Organism: Clostridium perfringens D str JGS1721
12 reactions and 15 genes.

reaction | equation | compartment | EC | gene rule | PMID
ACCOALYS2: Lysine biosynthesis AAA pathway 2/AcetylCoA to Lysine | N2-Acetyl-L-aminoadipyl-delta-phosphate + NADPH => N2-Acetyl-L-aminoadipate semialdehyde + NADP+ + phosphate | cytosol | - | CJD_RS16180 or WP_003476319.1 | -
ACEDIPIT: Acetyl-L,L-diaminopimelate aminotransferase | 2-Oxoglutarate + N6-Acetyl-LL-2,6-diaminoheptanedioate <=> N Acetyl L 2 amino 6 oxopimelate + L-glutamate | cytosol | 2.6.1.- | CJD_RS01100 or CJD_RS16165 | -
CELYSOR: N2-(D-1-carboxylethyl)-L-lysine:NADP+ oxidoreductase (L-lysine-forming) | H2O + Lysopine + NADP+ <=> H+ + L-lysine + NADPH + Pyruvate | cytosol | - | WP_003475753.1 or CJD_RS13055 | -
LYSDC: lysine decarboxylase | H+ + L-lysine => 1,5-Diaminopentane + CO2 | cytosol | 4.1.1.18 | CJD_RS06160 or WP_003474501.1 | -
DHDPS: dihydrodipicolinate synthase | L-Aspartate 4-semialdehyde + Pyruvate => 2,3-Dihydrodipicolinate + 2 H2O + H+ | cytosol | 4.3.3.7 | - | -
DHDPRyr: Dihydrodipicolinate reductase (NADPH), reversible | 2,3-Dihydrodipicolinate + H+ + NADPH <=> NADP+ + 2,3,4,5-Tetrahydrodipicolinate | cytosol | 1.3.1.26 | - | -
DAHAM: D-2,6-Diaminohexanoic acid 5,6-aminomutase | D-lysine <=> 2,5-Diaminohexanoate | cytosol | - | hemL [WP_003457265.1] | -
DAPDAi: N-acetyl-L,L-diaminopimelate deacetylase irreversible | H2O + N6-Acetyl-LL-2,6-diaminoheptanedioate => LL-2,6-Diaminoheptanedioate + Acetate | cytosol | - | CJD_RS11895 | -
DAPE: diaminopimelate epimerase | LL-2,6-Diaminoheptanedioate <=> meso-2,6-Diaminoheptanedioate | cytosol | 5.1.1.7 | CJD_RS09260 or WP_003475137.1 | -
DAPDC: diaminopimelate decarboxylase | meso-2,6-Diaminoheptanedioate + H+ => CO2 + L-lysine | cytosol | 4.1.1.20 | CJD_RS09330 or WP_004458352.1 | -
L2A6ODs: L-2-Amino-6-oxopimelate conversion to 2,3,4,5-Tetrahydrodipicolinate (spontaneous) | L-2-Amino-6-oxopimelate => H2O + H+ + 2,3,4,5-Tetrahydrodipicolinate | cytosol | - | - | -
r0396: rxn01421 | 2-oxoadipate(2-) + NAD+ + Ammonium <=> 2-aminomuconate(2-) + H2O + H+ + NADH | cytosol | - | WP_003471615.1 | -

Genes: CJD_RS16180, WP_003476319.1, CJD_RS01100, CJD_RS16165, WP_003475753.1, CJD_RS13055, hemL, CJD_RS11895, CJD_RS09330, WP_004458352.1, CJD_RS09260, WP_003475137.1, CJD_RS06160, WP_003474501.1, WP_003471615.1